Purine metabolism in Megasphaera massiliensis (metagenomic species pangenome msp_0245)
Subsystem of Gut microbiome atlas model msp_0245, a genome-scale metabolic model of Megasphaera massiliensis (metagenomic species pangenome msp_0245). It holds 61 reactions.
The model file names no subsystems; reactions are grouped by the subsystem or pathway that their identifiers have in BiGG, VMH, KEGG or MetaCyc, so a group may be only a fragment of its pathway.

1. ATP phosphohydrolase (protein-secreting), EC 3.6.1.3, 3.6.1.5, 3.6.1.8, 3.6.1.15, 3.6.3.1, 3.6.3.2, 3.6.3.3, 3.6.3.4, 3.6.3.5, 3.6.3.6, 3.6.3.7, 3.6.3.8, 3.6.3.9, 3.6.3.10, 3.6.3.11, 3.6.3.12, 3.6.3.14, 3.6.3.15, 3.6.3.16, 3.6.3.17, 3.6.3.18, 3.6.3.19, 3.6.3.20, 3.6.3.21, 3.6.3.22, 3.6.3.23, 3.6.3.24, 3.6.3.25, 3.6.3.26, 3.6.3.27, 3.6.3.28, 3.6.3.29, 3.6.3.30, 3.6.3.31, 3.6.3.32, 3.6.3.33, 3.6.3.34, 3.6.3.35, 3.6.3.36, 3.6.3.37, 3.6.3.38, 3.6.3.39, 3.6.3.40, 3.6.3.41, 3.6.3.42, 3.6.3.43, 3.6.3.44, 3.6.3.46, 3.6.3.47, 3.6.3.48, 3.6.3.49, 3.6.3.50, 3.6.3.51, 3.6.3.52, 3.6.3.53, 3.6.4.1, 3.6.4.2, 3.6.4.3, 3.6.4.4, 3.6.4.5, 3.6.4.6, 3.6.4.7, 3.6.4.8, 3.6.4.9, 3.6.4.10, 3.6.4.11, 3.6.1.-
   H2O + ATP → ADP + Phosphate + H+  (cytosol)

2. ATP:AMP phosphotransferase, EC 2.7.4.3
   ATP + AMP ⇌ 2 ADP  (cytosol)

3. ATP:carbamate phosphotransferase, EC 2.7.2.2
   ATP + CO2 + NH3 ⇌ ADP + H+ + Carbamoylphosphate  (cytosol)

4. AMP phosphoribohydrolase, EC 3.2.2.4
   H2O + AMP ⇌ ribose-5-phosphate + Adenine  (cytosol)

5. AMP:pyrophosphate phosphoribosyltransferase, EC 2.4.2.7, 2.4.2.8
   PRPP + Adenine → PPi + AMP  (cytosol)

6. Adenine aminohydrolase, EC 3.5.4.2
   H2O + H+ + Adenine → NH3 + HYXN  (cytosol)

7. IMP:pyrophosphate phosphoribosyltransferase, EC 2.4.2.8
   PRPP + HYXN → PPi + IMP  (cytosol)

8. Inosine 5'-monophosphate phosphohydrolase, EC 3.1.3.5, 3.1.3.5
   H2O + IMP → Phosphate + H+ + Inosine  (cytosol)

9. inosine:orthophosphate ribosyltransferase, EC 2.4.2.1, 2.4.2.15
   Phosphate + H+ + Inosine ⇌ HYXN + Ribose 1-phosphate  (cytosol)

10. Xanthine:NAD+ oxidoreductase, EC 1.17.1.4, 1.1.1.204
   H2O + NAD + HYXN ⇌ NADH + H+ + XAN  (cytosol)

11. xanthine:NAD+ oxidoreductase, EC 1.17.1.4, 1.1.1.204
   H2O + NAD + XAN → NADH + H+ + Urate  (cytosol)

12. XMP:pyrophosphate phosphoribosyltransferase, EC 2.4.2.22, 2.4.2.8
   PRPP + XAN → PPi + XMP  (cytosol)

13. IMP:NAD+ oxidoreductase, EC 1.1.1.205
   H2O + NAD + IMP ⇌ NADH + H+ + XMP  (cytosol)

14. Xanthosine-5'-phosphate:ammonia ligase (AMP-forming), EC 6.3.4.1, 6.3.5.2
   ATP + NH3 + XMP ⇌ PPi + AMP + H+ + GMP  (cytosol)

15. ATP:(d)GMP phosphotransferase, EC 2.7.4.8
   ATP + GMP ⇌ ADP + GDP  (cytosol)

16. Guanosine 5'-monophosphate phosphohydrolase, EC 3.1.3.5, 3.1.3.5
   H2O + GMP → Phosphate + H+ + Guanosine  (cytosol)

17. guanosine:orthophosphate ribosyltransferase, EC 2.4.2.1, 2.4.2.15
   Phosphate + H+ + Guanosine ⇌ Guanine + Ribose 1-phosphate  (cytosol)

18. GMP:pyrophosphate phosphoribosyltransferase, EC 2.4.2.7, 2.4.2.8, 2.4.2.22
   PRPP + Guanine → PPi + GMP  (cytosol)

19. Guanine aminohydrolase, EC 3.5.4.3
   H2O + H+ + Guanine → NH3 + XAN  (cytosol)

20. Xanthosine:orthophosphate ribosyltransferase, EC 2.4.2.1
   Phosphate + H+ + Xanthosine ⇌ XAN + Ribose 1-phosphate  (cytosol)

21. Adenosine:orthophosphate ribosyltransferase, EC 2.4.2.1
   Phosphate + H+ + Adenosine ⇌ Adenine + Ribose 1-phosphate  (cytosol)

22. Deoxyadenosine:orthophosphate ribosyltransferase, EC 2.4.2.1, 2.4.2.4
   Phosphate + H+ + Deoxyadenosine ⇌ Adenine + deoxyribose-1-phosphate  (cytosol)

23. Deoxyguanosine:orthophosphate ribosyltransferase, EC 2.4.2.1, 2.4.2.4
   Phosphate + H+ + Deoxyguanosine ⇌ Guanine + deoxyribose-1-phosphate  (cytosol)

24. Deoxyinosine:orthophosphate ribosyltransferase, EC 2.4.2.1, 2.4.2.4
   Phosphate + H+ + Deoxyinosine ⇌ HYXN + deoxyribose-1-phosphate  (cytosol)

25. Xanthosine-5'-phosphate:L-glutamine amido-ligase (AMP-forming), EC 6.3.5.2
   H2O + ATP + L-Glutamine + XMP → PPi + AMP + L-Glutamate + H+ + GMP  (cytosol)

26. Xanthosine 5'-phosphate phosphohydrolase, EC 3.1.3.5, 3.1.3.5
   H2O + XMP → Phosphate + H+ + Xanthosine  (cytosol)

27. IMP 1,2-hydrolase (decyclizing), EC 3.5.4.10
   H2O + IMP ⇌ FAICAR  (cytosol)

28. IMP:L-aspartate ligase (GDP-forming), EC 6.3.4.4
   GTP + L-Aspartate + IMP ⇌ Phosphate + GDP + 2 H+ + Adenylosuccinate  (cytosol)

29. N6-(1,2-Dicarboxyethyl)AMP AMP-lyase, EC 4.3.2.2
   Adenylosuccinate ⇌ AMP + Fumarate  (cytosol)

30. 1-(5'-Phosphoribosyl)-5-amino-4-(N-succinocarboxamide)-imidazole, EC 4.3.2.2
   SAICAR ⇌ Fumarate + AICAR  (cytosol)

31. 10-Formyltetrahydrofolate:5'-phosphoribosyl-5-amino-4-, EC 2.1.2.3
   10-Formyltetrahydrofolate + AICAR → Tetrahydrofolate + FAICAR  (cytosol)

32. Adenosine 5'-monophosphate phosphohydrolase, EC 3.1.3.5, 3.1.3.5
   H2O + AMP → Phosphate + H+ + Adenosine  (cytosol)

33. Adenosine 3',5'-phosphate 5'-nucleotidohydrolase, EC 3.1.4.17
   H2O + cAMP → AMP  (cytosol)

34. Guanosine 5'-triphosphate pyrophosphohydrolase, EC 3.6.1.8, 3.6.1.19
   H2O + GTP → PPi + GMP  (cytosol)

35. ATP:GTP 3'-pyrophosphotransferase, EC 2.7.6.5
   ATP + GTP → AMP + Guanosine 5'-triphosphate,3'-diphosphate  (cytosol)

36. Guanosine 3'-diphosphate 5'-triphosphate 5'-phosphohydrolase, EC 3.6.1.11, 3.6.1.40
   H2O + Guanosine 5'-triphosphate,3'-diphosphate → Phosphate + H+ + Guanosine 3',5'-bis(diphosphate)  (cytosol)

37. GTP:pyruvate O2-phosphotransferase, EC 2.7.1.40
   GDP + Phosphoenolpyruvate → Pyruvate + GTP  (cytosol)

38. ATP:sulfate adenylyltransferase, EC 2.7.7.4
   ATP + Sulfate + H+ → PPi + APS  (cytosol)

39. ATP:adenylylsulfate 3'-phosphotransferase, EC 2.7.1.25
   ATP + APS → ADP + 3-phosphoadenylylsulfate  (cytosol)

40. Inosine 5'-triphosphate pyrophosphohydrolase, EC 3.6.1.8, 3.6.1.19
   H2O + ITP → PPi + IMP  (cytosol)

41. ADPribose ribophosphohydrolase, EC 3.6.1.13
   H2O + ADPribose → AMP + ribose-5-phosphate  (cytosol)

42. 5-Phosphoribosylamine:pyrophosphate phosphoribosyltransferase, EC 2.4.2.14
   H2O + L-Glutamine + PRPP → PPi + L-Glutamate + 5-Phosphoribosylamine  (cytosol)

43. 5-Phospho-D-ribosylamine:glycine ligase (ADP-forming), EC 6.3.4.13
   ATP + Glycine + 5-Phosphoribosylamine → ADP + Phosphate + H+ + GAR  (cytosol)

44. 10-Formyltetrahydrofolate:5'-phosphoribosylglycinamide, EC 2.1.2.2
   10-Formyltetrahydrofolate + GAR → H+ + Tetrahydrofolate + N-Formyl-GAR  (cytosol)

45. 5'-Phosphoribosylformylglycinamide:L-glutamine amido-ligase, EC 6.3.5.3
   H2O + ATP + L-Glutamine + N-Formyl-GAR → ADP + Phosphate + L-Glutamate + H+ + 5'-Phosphoribosylformylglycinamidine  (cytosol)

46. 2-(Formamido)-N1-(5-phosphoribosyl)acetamidine cyclo-ligase, EC 6.3.3.1
   ATP + 5'-Phosphoribosylformylglycinamidine ⇌ ADP + Phosphate + H+ + AIR  (cytosol)

47. XTP pyrophosphohydrolase, EC 3.6.1.19
   H2O + XTP → PPi + XMP  (cytosol)

48. 2'-Deoxyinosine-5'-triphosphate pyrophosphohydrolase, EC 3.6.1.19
   H2O + dITP → PPi + dIMP  (cytosol)

49. 2',3'-Cyclic AMP 3'-nucleotidohydrolase, EC 3.1.4.16
   H2O + 2',3'-Cyclic AMP → 3'-AMP  (cytosol)

50. 3'-Adenosine monophosphate phosphohydrolase, EC 3.1.3.6
   H2O + 3'-AMP → Phosphate + H+ + Adenosine  (cytosol)

51. 1-(5-Phosphoribosyl)-5-amino-4-carboxyimidazole:L-aspartate ligase, EC 6.3.2.6
   ATP + L-Aspartate + 5'-Phosphoribosyl-4-carboxy-5-aminoimidazole → ADP + Phosphate + 2 H+ + SAICAR  (cytosol)

52. 2',3'-Cyclic GMP 3'-nucleotidohydrolase, EC 3.1.4.16
   H2O + 2',3'-Cyclic GMP → Gp  (cytosol)

53. Guanosine 3'-phosphate phosphohydrolase, EC 3.1.3.6
   H2O + Gp → Phosphate + H+ + Guanosine  (cytosol)

54. 5-carboxyamino-1-(5-phospho-D-ribosyl)imidazole carboxymutase, EC 5.4.99.18
   5'-Phosphoribosyl-4-carboxy-5-aminoimidazole → H+ + 5-phosphoribosyl-5-carboxyaminoimidazole  (cytosol)

55. Ribonucleotide reductase: GDP, EC 1.17.4.1
   GDP + trdrd → H2O + dGDP + trdox  (cytosol)

56. dATP:pyruvate O2-phosphotransferase, EC 2.7.1.40
   Phosphoenolpyruvate + dGDP → Pyruvate + dGTP  (cytosol)

57. 2'-Deoxyguanosine 5'-triphosphate pyrophosphohydrolase, EC 3.6.1.19
   H2O + dGTP → PPi + dGMP  (cytosol)

58. 2'-Deoxyguanosine 5'-monophosphate phosphohydrolase, EC 3.1.3.5, 3.1.3.5
   H2O + dGMP → Phosphate + H+ + Deoxyguanosine  (cytosol)

59. dGTP triphosphohydrolase, EC 3.1.5.1
   H+ + Deoxyguanosine + Triphosphate → H2O + dGTP  (cytosol)

60. ATP:(d)GMP phosphotransferase, EC 2.7.4.12, 2.7.4.8
   ATP + dGMP ⇌ ADP + dGDP  (cytosol)

61. Ribonucleotide reductase: GTP, EC 1.17.4.2
   GTP + trdrd → H2O + dGTP + trdox  (cytosol)